One subsystem of AGORA2 Staphylococcus aureus subsp aureus LCT SA112, a genome-scale metabolic model of Staphylococcus aureus subsp aureus LCT SA112, version 2.01: 67 reactions and 30 genes.

1. 2,3-Cyclic UMP 3-nucleotidohydrolase, EC 3.1.4.16
   2,3-cyclic UMP(1-) + H2O -> 3-UMP(2-) + H+  (cytosol)
   Genes: UY5_RS0112080 or UY5_RS0102285

2. 2,3-Cyclic CMP 3-nucleotidohydrolase, EC 3.1.4.16
   2,3-Cyclic CMP + H2O -> 3-cmp + H+  (cytosol)
   Genes: UY5_RS0112080 or UY5_RS0102285

3. 2,3-Cyclic AMP 3-nucleotidohydrolase, EC 3.1.4.16
   2,3-Cyclic AMP + H2O -> 3-AMP(2-) + H+  (cytosol)
   Genes: UY5_RS0112080 or UY5_RS0102285

4. 2,3-Cyclic GMP 3-nucleotidohydrolase, EC 3.1.4.16
   2,3-Cyclic GMP + H2O -> 3-GMP + H+  (cytosol)
   Genes: UY5_RS0112080 or UY5_RS0102285

5. Adenylate Kinase, EC 2.7.4.3
   AMP + ATP <-> 2 ADP  (cytosol)
   Genes: 1163749.3.1626_17.peg

6. adenylate kinase (Inorganic triphosphate), EC 2.7.4.3
   AMP + triphosphate(5-) <-> ADP + Diphosphate  (cytosol)
   Genes: UY5_RS0108980

7. Adentylate Kinase (GTP), EC 2.7.4.10, 2.7.4.4
   AMP + GTP <-> ADP + GDP  (cytosol)
   Genes: 1163749.3.1626_17.peg

8. Adenylate Cyclase, EC 4.6.1.1
   ATP -> 3,5-cyclic AMP(1-) + Diphosphate  (cytosol)
   Genes: UY5_RS0102175 or UY5_RS0102175

9. ADPribose Diphosphatase, EC 3.6.1.13
   ADPribose + H2O -> AMP + 2 H+ + alpha-D-Ribose 5-phosphate  (cytosol)
   Genes: UY5_RS0105350

10. 3, 5-Bisphosphate Nucleotidase, EC 3.1.3.7, 3.1.3.97
   H2O + adenosine 3,5-bismonophosphate(4-) -> AMP + phosphate  (cytosol)

11. ATPcytidine 5-Phosphotransferase, EC 2.7.1.213, 2.7.1.48
   ATP + Cytidine -> ADP + CMP + H+  (cytosol)
   Genes: UY5_RS0105935

12. cytidine kinase (GTP), EC 2.7.1.213, 2.7.1.48
   Cytidine + GTP -> CMP + GDP + H+  (cytosol)
   Genes: UY5_RS0105935

13. Cytidylate Kinase (CMP), EC 2.7.4.14, 2.7.4.25
   ATP + CMP <-> ADP + CDP  (cytosol)
   Genes: UY5_RS0104890

14. adenylate kinase (CTP)
   AMP + CTP <-> ADP + CDP  (cytosol)
   Genes: 1163749.3.1626_17.peg

15. Nucleoside-Diphosphate Kinase (ATP:CDP), EC 2.7.4.6
   ATP + CDP <-> ADP + CTP  (cytosol)
   Genes: UY5_RS0104830

16. ribonucleoside-triphosphate reductase (CTP), EC 1.17.4.2
   CTP + Reduced thioredoxin -> dCTP + H2O + Oxidized thioredoxin  (cytosol)
   Genes: UY5_RS0111070

17. adenylate kinase (dCTP)
   AMP + dCTP <-> ADP + dCDP  (cytosol)
   Genes: 1163749.3.1626_17.peg

18. Cytidylate Kinase (dCMP), EC 2.7.4.13, 2.7.4.14, 2.7.4.25
   ATP + dCMP <-> ADP + dCDP  (cytosol)
   Genes: UY5_RS0104890

19. Nucleoside-Diphosphate Kinase (ATP:dCDP), EC 2.7.4.6
   ATP + dCDP <-> ADP + dCTP  (cytosol)
   Genes: UY5_RS0104830

20. Ribonucleoside-Diphosphate Reductase (CDP), EC 1.17.4.1
   CDP + Reduced thioredoxin -> dCDP + H2O + Oxidized thioredoxin  (cytosol)
   Genes: UY5_RS0101205 and UY5_RS0101200 and UY5_RS0101195

21. Deoxyuridine Kinase (ATP:Deoxyuridine), EC 2.7.1.145, 2.7.1.21
   ATP + Deoxyuridine -> ADP + dUMP + H+  (cytosol)
   Genes: UY5_RS0108425

22. Thymidylate Synthase, EC 2.1.1.45
   dUMP + 5,10-Methylenetetrahydrofolate -> 7,8-Dihydrofolate + dTMP  (cytosol)
   Genes: 1163749.3.842_20.peg

23. DTMP Kinase, EC 2.7.4.12, 2.7.4.13, 2.7.4.9
   ATP + dTMP -> ADP + dTDP  (cytosol)
   Genes: UY5_RS0113765

24. adenylate kinase (dTTP)
   AMP + dTTP <-> ADP + dTDP  (cytosol)
   Genes: 1163749.3.1626_17.peg

25. Nucleoside-Diphosphate Kinase (ATP:dTDP), EC 2.7.4.6
   ATP + dTDP <-> ADP + dTTP  (cytosol)
   Genes: UY5_RS0104830

26. Deoxyuridine Phosphorylase, EC 2.4.2.1, 2.4.2.2, 2.4.2.3, 2.4.2.4
   Deoxyuridine + phosphate <-> 2-Deoxy-D-ribose 1-phosphate + uracil  (cytosol)
   Genes: (UY5_RS0108540 or UY5_RS0112030) or UY5_RS0108520

27. Inosine hydrolase, EC 3.2.2.8
   H2O + Inosine -> Hypoxanthine + D-ribose  (cytosol)
   Genes: UY5_RS0112555

28. Nucleoside-Diphosphate Kinase (ATP:GDP), EC 2.7.4.6
   ATP + GDP <-> ADP + GTP  (cytosol)
   Genes: UY5_RS0104830

29. Nucleoside-Diphosphate Kinase (ATP:UDP), EC 2.7.4.6
   ATP + UDP <-> ADP + UTP  (cytosol)
   Genes: 1163749.3.883_16.peg

30. CTP Synthase (NH3), EC 6.3.4.2
   ATP + Ammonium + UTP -> ADP + CTP + 2 H+ + phosphate  (cytosol)
   Genes: UY5_RS0108470

31. UTPcytidine 5-phosphotransferase, EC 2.7.1.48
   Cytidine + UTP -> CMP + H+ + UDP  (cytosol)
   Genes: UY5_RS0105935

32. ribonucleoside-triphosphate reductase (UTP), EC 1.17.4.2
   Reduced thioredoxin + UTP -> dUTP + H2O + Oxidized thioredoxin  (cytosol)
   Genes: UY5_RS0111070

33. adenylate kinase (dUTP)
   AMP + dUTP <-> ADP + dUDP  (cytosol)
   Genes: 1163749.3.1626_17.peg

34. Nucleoside-Diphosphate Kinase (ATP:dUDP), EC 2.7.4.6
   ATP + dUDP <-> ADP + dUTP  (cytosol)
   Genes: UY5_RS0104830

35. Uridine triphosphate:AMP phosphotransferase, EC 2.7.4.10
   AMP + UTP <-> ADP + UDP  (cytosol)
   Genes: 1163749.3.1626_17.peg

36. 5-Nucleotidase (AMP), EC 3.1.3.5
   AMP + H2O -> Adenosine + phosphate  (cytosol)
   Genes: UY5_RS0111735

37. Purine-Nucleoside Phosphorylase (Adenosine), EC 2.4.2.1
   Adenosine + phosphate <-> Adenine + alpha-D-Ribose 1-phosphate  (cytosol)
   Genes: UY5_RS0108540 or UY5_RS0112030

38. Purine-Nucleoside Phosphorylase (Xanthosine), EC 2.4.2.-, 2.4.2.1
   phosphate + xanthosine <-> alpha-D-Ribose 1-phosphate + Xanthine  (cytosol)
   Genes: UY5_RS0112030 or UY5_RS0108540

39. Ribonucleoside-Diphosphate Reductase (ADP), EC 1.17.4.1
   ADP + Reduced thioredoxin -> dADP + H2O + Oxidized thioredoxin  (cytosol)
   Genes: UY5_RS0101205 and UY5_RS0101200 and UY5_RS0101195

40. adenylate kinase (dATP)
   AMP + dATP <-> ADP + dADP  (cytosol)
   Genes: 1163749.3.1626_17.peg

41. guanylate kinase (GMPdATP), EC 2.7.4.8
   dATP + GMP <-> dADP + GDP  (cytosol)
   Genes: UY5_RS0103375

42. Nucleoside-Diphosphate Kinase (ATP:dADP), EC 2.7.4.6
   ATP + dADP <-> ADP + dATP  (cytosol)
   Genes: UY5_RS0104830

43. ATP:AMP Phosphotransferase Ec:2.7.4.11
   ATP + dAMP(2-) <-> ADP + dADP  (cytosol)
   Genes: UY5_RS0108980

44. Ribonucleoside-Diphosphate Reductase (GDP), EC 1.17.4.1
   GDP + Reduced thioredoxin -> dGDP + H2O + Oxidized thioredoxin  (cytosol)
   Genes: UY5_RS0101195 and UY5_RS0101205 and UY5_RS0101200

45. adenylate kinase (dGTP)
   AMP + dGTP <-> ADP + dGDP  (cytosol)
   Genes: 1163749.3.1626_17.peg

46. Deoxyguanylate Kinase (dGMP:ATP), EC 2.7.4.12, 2.7.4.13, 2.7.4.8
   ATP + dGMP <-> ADP + dGDP  (cytosol)
   Genes: UY5_RS0103375

47. Nucleoside-Diphosphate Kinase (ATP:dGDP), EC 2.7.4.6
   ATP + dGDP <-> ADP + dGTP  (cytosol)
   Genes: UY5_RS0104830

48. Ribonucleoside-Diphosphate Reductase (UDP), EC 1.17.4.1
   Reduced thioredoxin + UDP -> dUDP + H2O + Oxidized thioredoxin  (cytosol)
   Genes: UY5_RS0101195 and UY5_RS0101200 and UY5_RS0101205

49. ribonucleoside-triphosphate reductase (ATP), EC 1.17.4.2
   ATP + Reduced thioredoxin -> dATP + H2O + Oxidized thioredoxin  (cytosol)
   Genes: UY5_RS0111070

50. ribonucleoside-triphosphate reductase (GTP), EC 1.17.4.2
   GTP + Reduced thioredoxin -> dGTP + H2O + Oxidized thioredoxin  (cytosol)
   Genes: UY5_RS0111070

51. Thymidine Kinase (ATP:Thymidine), EC 2.7.1.145, 2.7.1.21
   ATP + Thymidine -> ADP + dTMP + H+  (cytosol)
   Genes: UY5_RS0108425

52. uridylate kinase (UMP), EC 2.7.4.22
   ATP + UMP -> ADP + UDP  (cytosol)

53. Adenylosuccinate Synthase, EC 6.3.4.4
   L-aspartate + GTP + IMP -> N6-(1,2-Dicarboxyethyl)-AMP + GDP + 2 H+ + phosphate  (cytosol)
   Genes: 1163749.3.2122.peg

54. ITPcytidine 5-phosphotransferase, EC 2.7.4.14
   Cytidine + ITP(3-) -> CMP + H+ + IDP(3-)  (cytosol)
   Genes: UY5_RS0104890

55. Nucleoside-Diphosphate Kinase (ATP:IDP), EC 2.7.4.6
   ATP + IDP(3-) <-> ADP + ITP(3-)  (cytosol)
   Genes: UY5_RS0104830

56. Deoxyadenosine Kinase, EC 2.7.1.145, 2.7.1.74, 2.7.1.76
   ATP + 2-deoxyadenosine -> ADP + dAMP(2-) + H+  (cytosol)
   Genes: (UY5_RS0100270 or UY5_RS0100265) and (UY5_RS0100265 or UY5_RS0100270)

57. 5-Nucleotidase (dAMP), EC 3.1.3.5, 3.1.3.89
   dAMP(2-) + H2O -> 2-deoxyadenosine + phosphate  (cytosol)
   Genes: UY5_RS0111735

58. Guanylate Kinase (GMP:ATP), EC 2.7.4.8
   ATP + GMP <-> ADP + GDP  (cytosol)
   Genes: UY5_RS0103375

59. GMP Reductase, EC 1.7.1.7
   GMP + 2 H+ + NADPH -> IMP + NADP+ + Ammonium  (cytosol)
   Genes: 1163749.3.757.peg

60. IMP Dehydrogenase, EC 1.1.1.205
   H2O + IMP + NAD+ -> H+ + NADH + Xanthosine 5-phosphate  (cytosol)
   Genes: 1163749.3.2448_21.peg

61. GMP Synthase, EC 6.3.5.2
   ATP + L-glutamine + H2O + Xanthosine 5-phosphate -> AMP + L-glutamate + GMP + 2 H+ + Diphosphate  (cytosol)
   Genes: 1163749.3.2447_17.peg

62. 5-Nucleotidase (GMP), EC 3.1.3.5
   GMP + H2O -> Guanosine + phosphate  (cytosol)
   Genes: UY5_RS0111735

63. Guanosine ribohydrolase, EC 3.2.2.1
   Guanosine + H2O -> Guanine + D-ribose  (cytosol)
   Genes: UY5_RS0112555

64. 5-Nucleotidase (XMP), EC 3.1.3.5
   H2O + Xanthosine 5-phosphate -> phosphate + xanthosine  (cytosol)
   Genes: UY5_RS0111735

65. Xanthosine hydrolase, EC 3.2.2.8
   H2O + xanthosine -> D-ribose + Xanthine  (cytosol)
   Genes: UY5_RS0112555

66. 5-Nucleotidase (dGMP), EC 3.1.3.5, 3.1.3.89
   dGMP + H2O -> Deoxyguanosine + phosphate  (cytosol)
   Genes: UY5_RS0111735

67. ATP:Deoxyguanosine 5-Phosphotransferase, EC 2.7.1.113
   ATP + Deoxyguanosine -> ADP + dGMP + H+  (cytosol)
   Genes: (UY5_RS0100265 or UY5_RS0100270) and (UY5_RS0100265 or UY5_RS0100270)

Subsystem: Nucleotide interconversion